A KEGG organism pathway
Organism: Escherichia coli NA114 (UPEC) (Prokaryotes > Bacteria > Enterobacteria > Escherichia) (part 3 of 9)
Genes are placed on KEGG's reference pathway by orthology. The organism may not use every step.

Reaction sequence 20:
4) Porphobilinogen <=> Hydroxymethylbilane. Reaction R00084 (hemD), as in step 5 of reaction sequence 7.
5) Hydroxymethylbilane <=> Uroporphyrinogen III. Reaction R03165 (hemX2), as in step 6 of reaction sequence 7.
6) Uroporphyrinogen III <=> Precorrin 2. 2 S-Adenosyl-L-methionine + Uroporphyrinogen III <=> 2 S-Adenosyl-L-homocysteine + Precorrin 2 (R03194, EC 2.1.1.107). Catalysed by uroporphyrin-III C-methyltransferase / precorrin-2 dehydrogenase / sirohydrochlorin ferrochelatase: cysG (ECNA114_3470); uroporphyrin-III C-methyltransferase: hemX1 (ECNA114_3939).
7) Precorrin 2 <=> Sirohydrochlorin. Precorrin 2 + NAD+ <=> Sirohydrochlorin + NADH + H+ (R03947, EC 1.3.1.76). Catalysed by uroporphyrin-III C-methyltransferase / precorrin-2 dehydrogenase / sirohydrochlorin ferrochelatase: cysG.
8) Sirohydrochlorin <=> Siroheme. Siroheme + 2 H+ <=> Fe2+ + Sirohydrochlorin (R02864, EC 4.99.1.4). Catalysed by uroporphyrin-III C-methyltransferase / precorrin-2 dehydrogenase / sirohydrochlorin ferrochelatase: cysG.

Reaction sequence 21:
1) Chorismate <=> 4-Hydroxybenzoate. Reaction R01302 (ubiC), as in step 1 of reaction sequence 16.
2) 4-Hydroxybenzoate + all-trans-Polyprenyl diphosphate <=> 4-Hydroxy-3-polyprenylbenzoate. Reaction R05000 (ubiA), as in step 2 of reaction sequence 16.
3) 4-Hydroxy-3-polyprenylbenzoate <=> 2-Polyprenylphenol. Reaction R04985 (ubiD, ubiX), as in step 3 of reaction sequence 16.
4) 2-Polyprenylphenol <=> 2-Polyprenyl-6-hydroxyphenol. 2-Polyprenylphenol + Prephenate + Acceptor <=> 2-Polyprenyl-6-hydroxyphenol + Phenylpyruvate + CO2 + Reduced acceptor (R13439, EC 1.97.1.15). Catalysed by 2-(all-trans-polyprenyl)phenol 6-hydroxylase (prephenate) UbiU: yhbU (ECNA114_3238); 2-(all-trans-polyprenyl)phenol 6-hydroxylase (prephenate) UbiV: yhbV (ECNA114_3239).
5) 2-Polyprenyl-6-hydroxyphenol <=> 2-Polyprenyl-6-methoxyphenol. Reaction R08769 (ubiG), as in step 5 of reaction sequence 16.
6) 2-Polyprenyl-6-methoxyphenol <=> 2-Methoxy-6-all-trans-polyprenyl-1,4-benzoquinol. 2-Polyprenyl-6-methoxyphenol + Prephenate + Acceptor <=> 2-Methoxy-6-all-trans-polyprenyl-1,4-benzoquinol + Phenylpyruvate + CO2 + Reduced acceptor (R13440, EC 1.97.1.15). Catalysed by 2-(all-trans-polyprenyl)phenol 6-hydroxylase (prephenate) UbiU: yhbU; 2-(all-trans-polyprenyl)phenol 6-hydroxylase (prephenate) UbiV: yhbV.
7) 2-Methoxy-6-all-trans-polyprenyl-1,4-benzoquinol <=> 5-Methoxy-2-methyl-3-(all-trans-polyprenyl)benzene-1,4-diol. Reaction R09737 (ubiE), as in step 7 of reaction sequence 16.
8) 5-Methoxy-2-methyl-3-(all-trans-polyprenyl)benzene-1,4-diol <=> 3-Demethylubiquinol. 5-Methoxy-2-methyl-3-(all-trans-polyprenyl)benzene-1,4-diol + Prephenate + Acceptor <=> 3-Demethylubiquinol + Phenylpyruvate + CO2 + Reduced acceptor (R13441, EC 1.97.1.15). Catalysed by 2-(all-trans-polyprenyl)phenol 6-hydroxylase (prephenate) UbiU: yhbU; 2-(all-trans-polyprenyl)phenol 6-hydroxylase (prephenate) UbiV: yhbV.
9) 3-Demethylubiquinol <=> Ubiquinol. Reaction R12657 (ubiG), as in step 9 of reaction sequence 16.

Reaction sequence 22 (genes listed for only part of it):
1) Oxaloacetate + Propanoyl-CoA <=> 2-Methylcitrate. 2-Methylcitrate + CoA <=> Propanoyl-CoA + Oxaloacetate + H2O (R00931, EC 2.3.3.5). Catalysed by 2-methylcitrate synthase: prpC.
2) 2-Methylcitrate <=> 2-Methyl-trans-aconitate. Reaction R11263. No gene is listed for this step.
3) 2-Methyl-trans-aconitate <=> (Z)-But-2-ene-1,2,3-tricarboxylate. Reaction R11264. No gene is listed for this step.
  Alternative to steps 2-3: 2-Methylcitrate <=> (Z)-But-2-ene-1,2,3-tricarboxylate. 2-Methylcitrate <=> (Z)-But-2-ene-1,2,3-tricarboxylate + H2O (R04424, EC 4.2.1.79). Catalysed by 2-methylcitrate dehydratase: prpD (ECNA114_0321).
4) (Z)-But-2-ene-1,2,3-tricarboxylate <=> (2S,3R)-3-Hydroxybutane-1,2,3-tricarboxylate. (2S,3R)-3-Hydroxybutane-1,2,3-tricarboxylate <=> (Z)-But-2-ene-1,2,3-tricarboxylate + H2O (R04425, EC 4.2.1.99). Catalysed by aconitate hydratase 2 / 2-methylisocitrate dehydratase: acnB; aconitate hydratase A / 2-methylisocitrate dehydratase: acnA.
5) (2S,3R)-3-Hydroxybutane-1,2,3-tricarboxylate <=> Succinate. (2S,3R)-3-Hydroxybutane-1,2,3-tricarboxylate <=> Pyruvate + Succinate (R00409, EC 4.1.3.30). Catalysed by isocitrate/methylisocitrate lyase: aceA (ECNA114_4164); methylisocitrate lyase: prpB (ECNA114_0319).
6) Succinate <=> Fumarate. Reaction R02164 (sdhA, sdhB, sdhC, sdhD, frdA, frdB, frdC, frdD), as in step 8 of reaction sequence 3.
7) Fumarate <=> (S)-Malate. Reaction R01082 (ECNA114_1722, fumA, fumB, fumC, ECNA114_2974), as in step 9 of reaction sequence 3.
8) (S)-Malate <=> Oxaloacetate. Reaction R00342 (mdh), as in step 10 of reaction sequence 3. Alternatively: Reaction R00361 (yojH), as in step 10 of reaction sequence 3.

Reaction sequence 23:
1) Phosphoenolpyruvate + D-Erythrose 4-phosphate <=> 2-Dehydro-3-deoxy-D-arabino-heptonate 7-phosphate. Phosphoenolpyruvate + D-Erythrose 4-phosphate + H2O <=> 2-Dehydro-3-deoxy-D-arabino-heptonate 7-phosphate + Orthophosphate (R01826, EC 2.5.1.54). Catalysed by 3-deoxy-7-phosphoheptulonate synthase: aroG (ECNA114_0684), aroH (ECNA114_1752), aroF (ECNA114_2669).
2) 2-Dehydro-3-deoxy-D-arabino-heptonate 7-phosphate <=> 3-Dehydroquinate. 2-Dehydro-3-deoxy-D-arabino-heptonate 7-phosphate <=> 3-Dehydroquinate + Orthophosphate (R03083, EC 4.2.3.4). Catalysed by 3-dehydroquinate synthase: aroB (ECNA114_3486).
3) 3-Dehydroquinate <=> 3-Dehydroshikimate. 3-Dehydroquinate <=> 3-Dehydroshikimate + H2O (R03084, EC 4.2.1.10). Catalysed by 3-dehydroquinate dehydratase I: aroD (ECNA114_1740).
4) 3-Dehydroshikimate <=> Shikimate. Shikimate + NADP+ <=> 3-Dehydroshikimate + NADPH + H+ (R02413, EC 1.1.1.25, 1.1.1.282). Catalysed by shikimate dehydrogenase: aroE (ECNA114_3356); quinate/shikimate dehydrogenase: ydiB (ECNA114_1739).
5) Shikimate <=> Shikimate 3-phosphate. ATP + Shikimate <=> ADP + Shikimate 3-phosphate (R02412, EC 2.7.1.71). Catalysed by shikimate kinase: aroL (ECNA114_0364), aroK (ECNA114_3487).
6) Shikimate 3-phosphate <=> 5-O-(1-Carboxyvinyl)-3-phosphoshikimate. Phosphoenolpyruvate + Shikimate 3-phosphate <=> Orthophosphate + 5-O-(1-Carboxyvinyl)-3-phosphoshikimate (R03460, EC 2.5.1.19). Catalysed by 3-phosphoshikimate 1-carboxyvinyltransferase: aroA (ECNA114_0940).
7) 5-O-(1-Carboxyvinyl)-3-phosphoshikimate <=> Chorismate. 5-O-(1-Carboxyvinyl)-3-phosphoshikimate <=> Chorismate + Orthophosphate (R01714, EC 4.2.3.5). Catalysed by chorismate synthase: aroC (ECNA114_2420).

Reaction sequence 24:
1) D-Erythrose 4-phosphate <=> 4-Phospho-D-erythronate. D-Erythrose 4-phosphate + NAD+ + H2O <=> 4-Phospho-D-erythronate + NADH + H+ (R01825, EC 1.2.1.72). Catalysed by D-erythrose 4-phosphate dehydrogenase: epd (ECNA114_2967).
2) 4-Phospho-D-erythronate <=> 2-Oxo-3-hydroxy-4-phosphobutanoate. 4-Phospho-D-erythronate + NAD+ <=> 2-Oxo-3-hydroxy-4-phosphobutanoate + NADH + H+ (R04210, EC 1.1.1.290). Catalysed by erythronate-4-phosphate dehydrogenase: pdxB (ECNA114_2411).
3) 2-Oxo-3-hydroxy-4-phosphobutanoate <=> O-Phospho-4-hydroxy-L-threonine. O-Phospho-4-hydroxy-L-threonine + 2-Oxoglutarate <=> 2-Oxo-3-hydroxy-4-phosphobutanoate + L-Glutamate (R05085, EC 2.6.1.52). Catalysed by phosphoserine aminotransferase: serC (ECNA114_0939).
4) O-Phospho-4-hydroxy-L-threonine <=> 2-Amino-3-oxo-4-phosphonooxybutyrate. O-Phospho-4-hydroxy-L-threonine + NAD+ <=> 2-Amino-3-oxo-4-phosphonooxybutyrate + NADH + H+ (R05681, EC 1.1.1.262). Catalysed by 4-hydroxythreonine-4-phosphate dehydrogenase: pdxA1 (ECNA114_0042), pdxA (ECNA114_4495).
5) 2-Amino-3-oxo-4-phosphonooxybutyrate <=> 3-Amino-2-oxopropyl phosphate. 2-Amino-3-oxo-4-phosphonooxybutyrate <=> 3-Amino-2-oxopropyl phosphate + CO2 (R07406, EC 1.1.1.262). Catalysed by 4-hydroxythreonine-4-phosphate dehydrogenase: pdxA1, pdxA.
6) 3-Amino-2-oxopropyl phosphate <=> Pyridoxine phosphate. 3-Amino-2-oxopropyl phosphate + 1-Deoxy-D-xylulose 5-phosphate <=> Pyridoxine phosphate + Orthophosphate + 2 H2O (R05838, EC 2.6.99.2). Catalysed by pyridoxine 5-phosphate synthase: pdxJ (ECNA114_2637).
7) Pyridoxine phosphate <=> Pyridoxal phosphate. Pyridoxine phosphate + Oxygen <=> Hydrogen peroxide + Pyridoxal phosphate (R00278, EC 1.4.3.5). Catalysed by pyridoxamine 5'-phosphate oxidase: ECNA114_1686.

Reaction sequence 25:
1) L-Lysine <=> Cadaverine. L-Lysine <=> Cadaverine + CO2 (R00462, EC 4.1.1.18). Catalysed by lysine decarboxylase: ldcC (ECNA114_0176), cadA (ECNA114_4317).
2) Cadaverine <=> 5-Aminopentanal. Cadaverine + 2-Oxoglutarate <=> 5-Aminopentanal + L-Glutamate (R12214, EC 2.6.1.82). Catalysed by putrescine aminotransferase: ygjG (ECNA114_3166).
3) 5-Aminopentanal <=> 5-Aminopentanoate. 5-Aminopentanal + NAD+ + H2O <=> 5-Aminopentanoate + NADH + H+ (R12215, EC 1.2.1.19). Catalysed by aminobutyraldehyde dehydrogenase: ydcW (ECNA114_1580).
4) 5-Aminopentanoate <=> 5-Oxopentanoate. 5-Aminopentanoate + 2-Oxoglutarate <=> 5-Oxopentanoate + L-Glutamate (R02274, EC 2.6.1.48). Catalysed by 4-aminobutyrate aminotransferase / (S)-3-amino-2-methylpropionate transaminase / 5-aminovalerate transaminase: gabT (ECNA114_2693).
5) 5-Oxopentanoate <=> Glutarate. 5-Oxopentanoate + NAD+ + H2O <=> Glutarate + NADH + H+ (R02401, EC 1.2.1.20). Catalysed by succinate-semialdehyde dehydrogenase / glutarate-semialdehyde dehydrogenase: gabD (ECNA114_2692).
6) Glutarate + 2-Oxoglutarate <=> (S)-2-Hydroxyglutarate + Succinate. Glutarate + 2-Oxoglutarate + Oxygen <=> (S)-2-Hydroxyglutarate + Succinate + CO2 (R12216, EC 1.14.11.64). Catalysed by glutarate dioxygenase: ECNA114_2690.
7) (S)-2-Hydroxyglutarate <=> 2-Oxoglutarate. (S)-2-Hydroxyglutarate + Quinone <=> 2-Oxoglutarate + Hydroquinone (R12217, EC 1.1.5.13). Catalysed by (S)-2-hydroxyglutarate dehydrogenase: ygaF (ECNA114_2691).

Reaction sequence 26:
1) Chorismate <=> Anthranilate. Chorismate + Ammonia <=> Anthranilate + Pyruvate + H2O (R00985, EC 4.1.3.27). Catalysed by anthranilate synthase component I: trpE (ECNA114_1452); anthranilate synthase/phosphoribosyltransferase: ECNA114_1451. Alternatively: Chorismate + L-Glutamine <=> Anthranilate + Pyruvate + L-Glutamate (R00986, EC 4.1.3.27). Catalysed by anthranilate synthase component I: trpE; anthranilate synthase/phosphoribosyltransferase: ECNA114_1451.
2) Anthranilate <=> N-(5-Phospho-D-ribosyl)anthranilate. N-(5-Phospho-D-ribosyl)anthranilate + Diphosphate <=> Anthranilate + 5-Phospho-alpha-D-ribose 1-diphosphate (R01073, EC 2.4.2.18). Catalysed by anthranilate synthase/phosphoribosyltransferase: ECNA114_1451.
3) N-(5-Phospho-D-ribosyl)anthranilate <=> 1-(2-Carboxyphenylamino)-1-deoxy-D-ribulose 5-phosphate (R03509, EC 5.3.1.24). Catalysed by indole-3-glycerol phosphate synthase / phosphoribosylanthranilate isomerase: trpC (ECNA114_1450).
4) 1-(2-Carboxyphenylamino)-1-deoxy-D-ribulose 5-phosphate <=> Indoleglycerol phosphate. 1-(2-Carboxyphenylamino)-1-deoxy-D-ribulose 5-phosphate <=> Indoleglycerol phosphate + CO2 + H2O (R03508, EC 4.1.1.48). Catalysed by indole-3-glycerol phosphate synthase / phosphoribosylanthranilate isomerase: trpC.
5) Indoleglycerol phosphate <=> L-Tryptophan. L-Serine + Indoleglycerol phosphate <=> L-Tryptophan + D-Glyceraldehyde 3-phosphate + H2O (R02722, EC 4.2.1.20). Catalysed by tryptophan synthase alpha chain: trpA (ECNA114_1448); tryptophan synthase beta chain: trpB (ECNA114_1449).

Reaction sequence 27:
1) Acetyl-CoA + Oxaloacetate <=> Citrate. Reaction R00351 (gltA, prpC), as in step 1 of reaction sequence 3.
2) Citrate <=> cis-Aconitate. Reaction R01325 (acnB, acnA), as in step 2 of reaction sequence 3.
3) cis-Aconitate <=> Isocitrate. Reaction R01900 (acnB, acnA), as in step 2 of reaction sequence 3.
4) Isocitrate <=> Glyoxylate. Isocitrate <=> Succinate + Glyoxylate (R00479, EC 4.1.3.1). Catalysed by isocitrate/methylisocitrate lyase: aceA.
5) Acetyl-CoA + Glyoxylate <=> (S)-Malate. (S)-Malate + CoA <=> Acetyl-CoA + H2O + Glyoxylate (R00472, EC 2.3.3.9). Catalysed by malate synthase: glcB (ECNA114_3051), aceB (ECNA114_4163).
6) (S)-Malate <=> Oxaloacetate. Reaction R00342 (mdh), as in step 10 of reaction sequence 3.

Reaction sequence 28 (genes listed for only part of it):
1) trans-Cinnamate <=> cis-3-(3-Carboxyethenyl)-3,5-cyclohexadiene-1,2-diol. Reaction R06783. No gene is listed for this step.
2) cis-3-(3-Carboxyethenyl)-3,5-cyclohexadiene-1,2-diol <=> trans-2,3-Dihydroxycinnamate. Reaction R06785. No gene is listed for this step.
3) From the substrate of step 1: trans-Cinnamate <=> trans-3-Hydroxycinnamate. Reaction R06781. No gene is listed for this step.
4) trans-3-Hydroxycinnamate <=> trans-2,3-Dihydroxycinnamate. trans-3-Hydroxycinnamate + Oxygen + NADH + H+ <=> trans-2,3-Dihydroxycinnamate + H2O + NAD+ (R06787, EC 1.14.13.127). Catalysed by 3-(3-hydroxy-phenyl)propionate hydroxylase: mhpA (ECNA114_0330).
5) trans-2,3-Dihydroxycinnamate <=> 2-Hydroxy-6-ketononatrienedioate. trans-2,3-Dihydroxycinnamate + Oxygen <=> 2-Hydroxy-6-ketononatrienedioate (R06788, EC 1.13.11.16). Catalysed by 2,3-dihydroxyphenylpropionate 1,2-dioxygenase: mhpB (ECNA114_0331).
6) 2-Hydroxy-6-ketononatrienedioate <=> 2-Hydroxy-2,4-pentadienoate. 2-Hydroxy-6-ketononatrienedioate + H2O <=> 2-Hydroxy-2,4-pentadienoate + Fumarate (R06789, EC 3.7.1.14). Catalysed by 2-hydroxy-6-oxonona-2,4-dienedioate hydrolase: mhpC (ECNA114_0332).
7) 2-Hydroxy-2,4-pentadienoate <=> 4-Hydroxy-2-oxopentanoate. 2-Hydroxy-2,4-pentadienoate + H2O <=> 4-Hydroxy-2-oxopentanoate (R02601, EC 4.2.1.80). Catalysed by 2-keto-4-pentenoate hydratase: mhpD (ECNA114_0333).
8) 4-Hydroxy-2-oxopentanoate <=> Acetaldehyde. Acetaldehyde + Pyruvate <=> 4-Hydroxy-2-oxopentanoate (R00750, EC 4.1.3.39). Catalysed by 4-hydroxy 2-oxovalerate aldolase: mhpE (ECNA114_0335).
9) Acetaldehyde <=> Acetyl-CoA. Acetaldehyde + CoA + NAD+ <=> Acetyl-CoA + NADH + H+ (R00228, EC 1.2.1.10). Catalysed by aldehyde dehydrogenase: eutE (ECNA114_2521); acetaldehyde dehydrogenase / alcohol dehydrogenase: adhE (ECNA114_1411); acetaldehyde dehydrogenase: mhpF (ECNA114_0334).

Reaction sequence 29:
1) UDP-glucose <=> UDP-glucuronate. UDP-glucose + H2O + 2 NAD+ <=> UDP-glucuronate + 2 NADH + 2 H+ (R00286, EC 1.1.1.22). Catalysed by UDPglucose 6-dehydrogenase: ECNA114_0878.
2) UDP-glucuronate <=> UDP-L-Ara4O. UDP-glucuronate + NAD+ <=> UDP-L-Ara4O + CO2 + NADH + H+ (R07658, EC 1.1.1.305). Catalysed by UDP-4-amino-4-deoxy-L-arabinose formyltransferase / UDP-glucuronic acid dehydrogenase (UDP-4-keto-hexauronic acid decarboxylating): yfbG (ECNA114_2348).
3) UDP-L-Ara4O <=> UDP-L-Ara4N. UDP-L-Ara4O + L-Glutamate <=> UDP-L-Ara4N + 2-Oxoglutarate (R07659, EC 2.6.1.87). Catalysed by UDP-4-amino-4-deoxy-L-arabinose-oxoglutarate aminotransferase: yfbE (ECNA114_2346).
4) UDP-L-Ara4N <=> UDP-L-Ara4FN. 10-Formyltetrahydrofolate + UDP-L-Ara4N <=> Tetrahydrofolate + UDP-L-Ara4FN (R07660, EC 2.1.2.13). Catalysed by UDP-4-amino-4-deoxy-L-arabinose formyltransferase / UDP-glucuronic acid dehydrogenase (UDP-4-keto-hexauronic acid decarboxylating): yfbG.
5) UDP-L-Ara4FN <=> Undecaprenyl phosphate alpha-L-Ara4FN. UDP-L-Ara4FN + di-trans,poly-cis-Undecaprenyl phosphate <=> Undecaprenyl phosphate alpha-L-Ara4FN + UDP (R07661, EC 2.4.2.53). Catalysed by undecaprenyl-phosphate 4-deoxy-4-formamido-L-arabinose transferase: yfbF (ECNA114_2347).
6) Undecaprenyl phosphate alpha-L-Ara4FN <=> Undecaprenyl phosphate alpha-L-Ara4N. Undecaprenyl phosphate alpha-L-Ara4FN + H2O <=> Undecaprenyl phosphate alpha-L-Ara4N + Formate (R07662, EC 3.5.1.-). Catalysed by undecaprenyl phosphate-alpha-L-ara4FN deformylase: yfbH (ECNA114_2349).

Reaction sequence 30:
1) UDP <=> dUDP. Reaction R02018 (nrdA, nrdE, nrdB, nrdF), as in step 7 of reaction sequence 18.
2) dUDP <=> dUTP. Reaction R02331 (ndk), as in step 8 of reaction sequence 18.
3) dUTP <=> dUMP. dUTP + H2O <=> dUMP + Diphosphate (R02100, EC 3.6.1.23). Catalysed by dUTP diphosphatase: dut (ECNA114_3785).
4) dUMP <=> dTMP. dUMP + 5,10-Methylenetetrahydrofolate <=> Dihydrofolate + dTMP (R02101, EC 2.1.1.45). Catalysed by thymidylate synthase: thyA (ECNA114_2885).
5) dTMP <=> dTDP. ATP + dTMP <=> ADP + dTDP (R02094, EC 2.7.4.9). Catalysed by dTMP kinase: ECNA114_1155.
6) dTDP <=> dTTP. ATP + dTDP <=> ADP + dTTP (R02093, EC 2.7.4.6). Catalysed by nucleoside-diphosphate kinase: ndk.

Reaction sequence 31 (genes listed for only part of it):
1) AMP <=> IMP. Reaction R00181. No gene is listed for this step.
2) IMP <=> Inosine. IMP + H2O <=> Inosine + Orthophosphate (R01126, EC 3.1.3.5, 3.1.3.-). Catalysed by 5'-nucleotidase: nagD (ECNA114_0604); 5'/3'-nucleotidase: surE (ECNA114_2782); 5'-nucleotidase / UDP-sugar diphosphatase: ushA (ECNA114_0459); GMP/IMP 5'-nucleotidase: yrfG (ECNA114_3496).
3) From the substrate of step 1: AMP <=> Adenosine. AMP + H2O <=> Adenosine + Orthophosphate (R00183, EC 3.1.3.5). Catalysed by 5'-nucleotidase: nagD; 5'/3'-nucleotidase: surE; 5'-nucleotidase / UDP-sugar diphosphatase: ushA.
4) Adenosine <=> Inosine. Adenosine + H2O <=> Inosine + Ammonia (R01560, EC 3.5.4.4). Catalysed by adenosine deaminase: ECNA114_1670; purine-nucleoside/S-methyl-5'-thioadenosine phosphorylase / adenosine deaminase: yfiH (ECNA114_2663).
5) Inosine <=> Hypoxanthine. Inosine + Orthophosphate <=> Hypoxanthine + alpha-D-Ribose 1-phosphate (R01863, EC 2.4.2.1). Catalysed by purine-nucleoside phosphorylase: xapA (ECNA114_2483); purine-nucleoside phosphorylase: deoD (ECNA114_4626); purine-nucleoside/S-methyl-5'-thioadenosine phosphorylase / adenosine deaminase: yfiH; purine/pyrimidine-nucleoside phosphorylase: yaiE (ECNA114_0367).
6) Hypoxanthine <=> Xanthine. Hypoxanthine + NAD+ + H2O <=> Xanthine + NADH + H+ (R01768, EC 1.17.1.4). Catalysed by xanthine dehydrogenase molybdenum-binding subunit: ECNA114_2907; xanthine dehydrogenase FAD-binding subunit: ygeT (ECNA114_2908); xanthine dehydrogenase iron-sulfur-binding subunit: ECNA114_2909.
7) Xanthine <=> Urate. Xanthine + NAD+ + H2O <=> Urate + NADH + H+ (R02103, EC 1.17.1.4). Catalysed by xanthine dehydrogenase molybdenum-binding subunit: ECNA114_2907; xanthine dehydrogenase FAD-binding subunit: ygeT; xanthine dehydrogenase iron-sulfur-binding subunit: ECNA114_2909.

Reaction sequence 32:
1) L-Glutamate <=> N-Acetyl-L-glutamate. Acetyl-CoA + L-Glutamate <=> CoA + N-Acetyl-L-glutamate (R00259, EC 2.3.1.1). Catalysed by amino-acid N-acetyltransferase: ECNA114_2876.
2) N-Acetyl-L-glutamate <=> N-Acetyl-L-glutamate 5-phosphate. ATP + N-Acetyl-L-glutamate <=> ADP + N-Acetyl-L-glutamate 5-phosphate (R02649, EC 2.7.2.8). Catalysed by acetylglutamate kinase: argB (ECNA114_4099).
3) N-Acetyl-L-glutamate 5-phosphate <=> N-Acetyl-L-glutamate 5-semialdehyde. N-Acetyl-L-glutamate 5-semialdehyde + Orthophosphate + NADP+ <=> N-Acetyl-L-glutamate 5-phosphate + NADPH + H+ (R03443, EC 1.2.1.38). Catalysed by N-acetyl-gamma-glutamyl-phosphate reductase: argC (ECNA114_4098).
4) N-Acetyl-L-glutamate 5-semialdehyde <=> N-Acetylornithine. N-Acetylornithine + 2-Oxoglutarate <=> N-Acetyl-L-glutamate 5-semialdehyde + L-Glutamate (R02283, EC 2.6.1.11). Catalysed by acetylornithine/N-succinyldiaminopimelate aminotransferase: argD1.
5) N-Acetylornithine <=> L-Ornithine. N-Acetylornithine + H2O <=> Acetate + L-Ornithine (R00669, EC 3.5.1.16). Catalysed by acetylornithine deacetylase: argE (ECNA114_4097).

Reaction sequence 33:
1) IMP <=> Xanthosine 5'-phosphate. IMP + NAD+ + H2O <=> Xanthosine 5'-phosphate + NADH + H+ (R01130, EC 1.1.1.205). Catalysed by IMP dehydrogenase: guaB (ECNA114_2583).
2) Xanthosine 5'-phosphate <=> GMP. ATP + Xanthosine 5'-phosphate + Ammonia <=> AMP + Diphosphate + GMP (R01230, EC 6.3.5.2). Catalysed by GMP synthase (glutamine-hydrolysing): guaA (ECNA114_2582). Alternatively: ATP + Xanthosine 5'-phosphate + L-Glutamine + H2O <=> AMP + Diphosphate + GMP + L-Glutamate (R01231, EC 6.3.5.2). Catalysed by GMP synthase (glutamine-hydrolysing): guaA.
3) GMP <=> GDP. ATP + GMP <=> ADP + GDP (R00332, EC 2.7.4.8). Catalysed by guanylate kinase: gmk (ECNA114_3792).
4) GDP <=> GTP. ATP + GDP <=> ADP + GTP (R00330, EC 2.7.4.6). Catalysed by nucleoside-diphosphate kinase: ndk.

Reaction sequence 34:
1) UMP <=> UDP. ATP + UMP <=> ADP + UDP (R00158, EC 2.7.4.22). Catalysed by uridylate kinase: pyrH (ECNA114_0160).
2) UDP <=> UTP. ATP + UDP <=> ADP + UTP (R00156, EC 2.7.4.6). Catalysed by nucleoside-diphosphate kinase: ndk.
3) UTP <=> CTP. ATP + UTP + Ammonia <=> ADP + Orthophosphate + CTP (R00571, EC 6.3.4.2). Catalysed by CTP synthase: pyrG (ECNA114_2817). Alternatively: ATP + UTP + L-Glutamine + H2O <=> ADP + Orthophosphate + CTP + L-Glutamate (R00573, EC 6.3.4.2). Catalysed by CTP synthase: pyrG.
4) CTP <=> CDP. ATP + CDP <=> ADP + CTP (R00570, EC 2.7.4.6). Catalysed by nucleoside-diphosphate kinase: ndk.

Reaction sequence 35:
1) D-Glucuronate <=> D-Fructuronate (R01482, EC 5.3.1.12). Catalysed by glucuronate isomerase: uxaC (ECNA114_3185).
2) D-Fructuronate <=> D-Mannonate. D-Mannonate + NAD+ <=> D-Fructuronate + NADH + H+ (R02454, EC 1.1.1.57). Catalysed by fructuronate reductase: ECNA114_1623, uxuB (ECNA114_4568).
3) D-Mannonate <=> 2-Dehydro-3-deoxy-D-gluconate. D-Mannonate <=> 2-Dehydro-3-deoxy-D-gluconate + H2O (R05606, EC 4.2.1.8). Catalysed by mannonate dehydratase: uxuA (ECNA114_4567); mannonate dehydratase: rspA (ECNA114_1626).
4) 2-Dehydro-3-deoxy-D-gluconate <=> 2-Dehydro-3-deoxy-6-phospho-D-gluconate. ATP + 2-Dehydro-3-deoxy-D-gluconate <=> ADP + 2-Dehydro-3-deoxy-6-phospho-D-gluconate (R01541, EC 2.7.1.45). Catalysed by 2-dehydro-3-deoxygluconokinase: kdgK (ECNA114_3674).
5) 2-Dehydro-3-deoxy-6-phospho-D-gluconate <=> Pyruvate + D-Glyceraldehyde 3-phosphate. 2-Dehydro-3-deoxy-6-phospho-D-gluconate <=> D-Glyceraldehyde 3-phosphate + Pyruvate (R05605, EC 4.1.2.14). Catalysed by 2-dehydro-3-deoxyphosphogluconate aldolase / (4S)-4-hydroxy-2-oxoglutarate aldolase: ECNA114_1897.

Reaction sequence 36:
1) Sedoheptulose 7-phosphate <=> D-glycero-beta-D-manno-Heptose 7-phosphate (R05645, EC 5.3.1.28). Catalysed by D-sedoheptulose 7-phosphate isomerase: qmhA (ECNA114_0204).
2) D-glycero-beta-D-manno-Heptose 7-phosphate <=> D-glycero-beta-D-manno-Heptose 1,7-bisphosphate. ATP + D-glycero-beta-D-manno-Heptose 7-phosphate <=> ADP + D-glycero-beta-D-manno-Heptose 1,7-bisphosphate (R05646, EC 2.7.1.167). Catalysed by D-beta-D-heptose 7-phosphate kinase / D-beta-D-heptose 1-phosphate adenosyltransferase: ECNA114_3145.
3) D-glycero-beta-D-manno-Heptose 1,7-bisphosphate <=> D-glycero-beta-D-manno-Heptose 1-phosphate. D-glycero-beta-D-manno-Heptose 1,7-bisphosphate + H2O <=> D-glycero-beta-D-manno-Heptose 1-phosphate + Orthophosphate (R05647, EC 3.1.3.82). Catalysed by D-glycero-D-manno-heptose 1,7-bisphosphate phosphatase: yaeD (ECNA114_0191).
4) D-glycero-beta-D-manno-Heptose 1-phosphate <=> ADP-D-glycero-beta-D-manno-heptose. ATP + D-glycero-beta-D-manno-Heptose 1-phosphate <=> Diphosphate + ADP-D-glycero-beta-D-manno-heptose (R05644, EC 2.7.7.70). Catalysed by D-beta-D-heptose 7-phosphate kinase / D-beta-D-heptose 1-phosphate adenosyltransferase: ECNA114_3145.
5) ADP-D-glycero-beta-D-manno-heptose <=> ADP-L-glycero-beta-D-manno-heptose (R05176, EC 5.1.3.20). Catalysed by ADP-L-glycero-D-manno-heptose 6-epimerase: rfaD (ECNA114_3772).

Reaction sequence 37:
1) L-Aspartate <=> Iminoaspartate. L-Aspartate + Oxygen <=> Iminoaspartate + Hydrogen peroxide (R00481, EC 1.4.3.16). Catalysed by L-aspartate oxidase: nadB (ECNA114_2647).
2) Iminoaspartate <=> Quinolinate. Quinolinate + 2 H2O + Orthophosphate <=> Iminoaspartate + Glycerone phosphate (R04292, EC 2.5.1.72). Catalysed by quinolinate synthase: nadA (ECNA114_0680).
3) Quinolinate <=> Nicotinate D-ribonucleotide. Nicotinate D-ribonucleotide + Diphosphate + CO2 <=> Quinolinate + 5-Phospho-alpha-D-ribose 1-diphosphate (R03348, EC 2.4.2.19). Catalysed by nicotinate-nucleotide pyrophosphorylase (carboxylating): nadC (ECNA114_0100).
4) Nicotinate D-ribonucleotide <=> Deamino-NAD+. ATP + Nicotinate D-ribonucleotide <=> Diphosphate + Deamino-NAD+ (R03005, EC 2.7.7.1, 2.7.7.18). Catalysed by nicotinate-nucleotide adenylyltransferase: nadD (ECNA114_0579); HTH-type transcriptional regulator, transcriptional repressor of NAD biosynthesis genes: ECNA114_4215, nadR (ECNA114_4631).
5) Deamino-NAD+ <=> NAD+. ATP + Deamino-NAD+ + Ammonia <=> AMP + Diphosphate + NAD+ (R00189, EC 6.3.1.5). Catalysed by NAD+ synthase: nadE (ECNA114_1785).

Reaction sequence 38:
1) L-Valine <=> 3-Methyl-2-oxobutanoic acid. Reaction R01214 (ilvE), as in step 5 of reaction sequence 6.
2) 3-Methyl-2-oxobutanoic acid <=> 2-Dehydropantoate. 5,10-Methylenetetrahydrofolate + 3-Methyl-2-oxobutanoic acid + H2O <=> Tetrahydrofolate + 2-Dehydropantoate (R01226, EC 2.1.2.11). Catalysed by 3-methyl-2-oxobutanoate hydroxymethyltransferase: panB (ECNA114_0127).
3) 2-Dehydropantoate <=> (R)-Pantoate. (R)-Pantoate + NADP+ <=> 2-Dehydropantoate + NADPH + H+ (R02472, EC 1.1.1.169). Catalysed by 2-dehydropantoate 2-reductase: apbA (ECNA114_0402).
4) New starting compound: L-Aspartate <=> beta-Alanine. L-Aspartate <=> beta-Alanine + CO2 (R00489, EC 4.1.1.11, 4.1.1.15). Catalysed by aspartate 1-decarboxylase: panD (ECNA114_0123); glutamate decarboxylase: gadA (ECNA114_3664).
5) (R)-Pantoate + beta-Alanine <=> Pantothenate. ATP + (R)-Pantoate + beta-Alanine <=> AMP + Diphosphate + Pantothenate (R02473, EC 6.3.2.1). Catalysed by pantoate--beta-alanine ligase: ECNA114_0126.

Reaction sequence 39:
1) Pimeloyl-[acyl-carrier protein] <=> 8-Amino-7-oxononanoate. Pimeloyl-[acyl-carrier protein] + L-Alanine <=> 8-Amino-7-oxononanoate + Acyl-carrier protein + CO2 (R10124, EC 2.3.1.47). Catalysed by 8-amino-7-oxononanoate synthase: bioF1 (ECNA114_0708).
2) New starting compound: Pimeloyl-CoA <=> 8-Amino-7-oxononanoate. Pimeloyl-CoA + L-Alanine <=> 8-Amino-7-oxononanoate + CoA + CO2 (R03210, EC 2.3.1.47). Catalysed by 8-amino-7-oxononanoate synthase: bioF1.
3) 8-Amino-7-oxononanoate <=> 7,8-Diaminononanoate. S-Adenosyl-L-methionine + 8-Amino-7-oxononanoate <=> S-Adenosyl-4-methylthio-2-oxobutanoate + 7,8-Diaminononanoate (R03231, EC 2.6.1.62). Catalysed by adenosylmethionine---8-amino-7-oxononanoate aminotransferase: ECNA114_0706.
4) 7,8-Diaminononanoate <=> Dethiobiotin. ATP + 7,8-Diaminononanoate + CO2 <=> ADP + Orthophosphate + Dethiobiotin (R03182, EC 6.3.3.3). Catalysed by dethiobiotin synthetase: bioD (ECNA114_0710), ynfK (ECNA114_1639).
5) Dethiobiotin <=> Biotin. Dethiobiotin + Sulfur donor + 2 S-Adenosyl-L-methionine + 2 e- + 2 H+ <=> Biotin + 2 L-Methionine + 2 5'-Deoxyadenosine (R01078, EC 2.8.1.6). Catalysed by biotin synthase: bioB (ECNA114_0707).

Reaction sequence 40:
1) Ascorbate <=> L-Ascorbate 6-phosphate. Protein N(pi)-phospho-L-histidine + Ascorbate <=> Protein histidine + L-Ascorbate 6-phosphate (R07671, EC 2.7.1.194). Catalysed by ascorbate PTS system EIIA or EIIAB component: sgaA (ECNA114_4411); ascorbate PTS system EIIB component: sgaB (ECNA114_4410); ascorbate PTS system EIIC component: ulaA2 (ECNA114_44091), ECNA114_4498.
2) L-Ascorbate 6-phosphate <=> 3-Dehydro-L-gulonate 6-phosphate. L-Ascorbate 6-phosphate + H2O <=> 3-Dehydro-L-gulonate 6-phosphate (R07677, EC 3.1.1.-). Catalysed by L-ascorbate 6-phosphate lactonase: yjfR (ECNA114_4408).
3) 3-Dehydro-L-gulonate 6-phosphate <=> L-Xylulose 5-phosphate. 3-Dehydro-L-gulonate 6-phosphate + H+ <=> L-Xylulose 5-phosphate + CO2 (R07125, EC 4.1.1.85). Catalysed by 3-dehydro-L-gulonate-6-phosphate decarboxylase: sgbH (ECNA114_3734), ulaD (ECNA114_4412).
4) L-Xylulose 5-phosphate <=> L-Ribulose 5-phosphate. L-Ribulose 5-phosphate <=> L-Xylulose 5-phosphate (R03244, EC 5.1.3.22). Catalysed by L-ribulose-5-phosphate 3-epimerase: sgbU (ECNA114_3735), ulaE (ECNA114_4413).
5) L-Ribulose 5-phosphate <=> D-Xylulose 5-phosphate (R05850, EC 5.1.3.4). Catalysed by L-ribulose-5-phosphate 4-epimerase: araD (ECNA114_0049), sgbE (ECNA114_3736), ulaF (ECNA114_4414).

Reaction sequence 41:
1) D-Galactonate <=> 2-Dehydro-3-deoxy-D-galactonate. D-Galactonate <=> 2-Dehydro-3-deoxy-D-galactonate + H2O (R03033, EC 4.2.1.6). Catalysed by galactonate dehydratase: dgoD (ECNA114_3842).
2) 2-Dehydro-3-deoxy-D-galactonate <=> 2-Dehydro-3-deoxy-6-phospho-D-galactonate. ATP + 2-Dehydro-3-deoxy-D-galactonate <=> ADP + 2-Dehydro-3-deoxy-6-phospho-D-galactonate (R03387, EC 2.7.1.58). Catalysed by 2-dehydro-3-deoxygalactonokinase: dgoK1 (ECNA114_3844), dgoK2 (ECNA114_4141).
3) 2-Dehydro-3-deoxy-6-phospho-D-galactonate <=> D-Glyceraldehyde 3-phosphate. 2-Dehydro-3-deoxy-6-phospho-D-galactonate <=> Pyruvate + D-Glyceraldehyde 3-phosphate (R01064, EC 4.1.2.21). Catalysed by 2-dehydro-3-deoxyphosphogalactonate aldolase: dgoA1 (ECNA114_3843), dgoA2 (ECNA114_4140).
4) D-Glyceraldehyde 3-phosphate <=> 3-Phospho-D-glyceroyl phosphate. Reaction R01061 (ECNA114_1557, gapA), as in step 6 of reaction sequence 10.
5) 3-Phospho-D-glyceroyl phosphate <=> 3-Phospho-D-glycerate. Reaction R01512 (pgk), as in step 7 of reaction sequence 10.

Reaction sequence 42:
1) Nitrate <=> Nitrite. Nitrite + Acceptor + H2O <=> Nitrate + Reduced acceptor (R00798, EC 1.7.99.-). Catalysed by nitrate reductase / nitrite oxidoreductase, alpha subunit: narG (ECNA114_1391), narZ (ECNA114_3644); nitrate reductase / nitrite oxidoreductase, beta subunit: narH (ECNA114_1392), narY (ECNA114_3643); nitrate reductase gamma subunit: narI (ECNA114_1394), narV (ECNA114_3641); nitrate reductase (cytochrome): napA (ECNA114_2298); nitrate reductase (cytochrome), electron transfer subunit: napB (ECNA114_2295). Alternatively: Nitrate + Hydroquinone <=> Nitrite + Quinone + H2O (R09497, EC 1.7.5.1). Catalysed by nitrate reductase / nitrite oxidoreductase, alpha subunit: narG, narZ; nitrate reductase / nitrite oxidoreductase, beta subunit: narH, narY; nitrate reductase gamma subunit: narI, narV. Alternatively: 2 Ferrocytochrome + Nitrate <=> 2 Ferricytochrome + Nitrite + H2O (R03071, EC 1.9.6.1). Catalysed by nitrate reductase (cytochrome): napA.
2) Nitrite <=> Ammonia. Ammonia + 3 NAD+ + 2 H2O <=> Nitrite + 3 NADH + 3 H+ (R00787, EC 1.7.1.15). Catalysed by nitrite reductase (NADH) large subunit: nirB (ECNA114_3467); nitrite reductase (NADH) small subunit: nirD (ECNA114_3468). Alternatively: Ammonia + 2 H2O + 6 Ferricytochrome c <=> Nitrite + 6 Ferrocytochrome c + 6 H+ (R05712, EC 1.7.2.2). Catalysed by nitrite reductase (cytochrome c-552): nrfA (ECNA114_4246).

Reaction sequence 43:
1) D-Galacturonate <=> D-Tagaturonate (R01983, EC 5.3.1.12). Catalysed by glucuronate isomerase: uxaC.
2) D-Tagaturonate <=> D-Altronate. D-Altronate + NAD+ <=> D-Tagaturonate + NADH + H+ (R02555, EC 1.1.1.58). Catalysed by tagaturonate reductase: uxaB (ECNA114_1604).
3) D-Altronate <=> 2-Dehydro-3-deoxy-D-gluconate. D-Altronate <=> 2-Dehydro-3-deoxy-D-gluconate + H2O (R01540, EC 4.2.1.7). Catalysed by altronate hydrolase: uxaA (ECNA114_3184); altronate dehydratase large subunit: ECNA114_0652.
4) 2-Dehydro-3-deoxy-D-gluconate <=> 2-Dehydro-3-deoxy-6-phospho-D-gluconate. Reaction R01541 (kdgK), as in step 4 of reaction sequence 35.
5) 2-Dehydro-3-deoxy-6-phospho-D-gluconate <=> Pyruvate + D-Glyceraldehyde 3-phosphate. Reaction R05605 (ECNA114_1897), as in step 5 of reaction sequence 35.

Reaction sequence 44:
1) L-Arginine <=> N2-Succinyl-L-arginine. Succinyl-CoA + L-Arginine <=> CoA + N2-Succinyl-L-arginine (R00832, EC 2.3.1.109). Catalysed by arginine N-succinyltransferase: ECNA114_1792.

The pathway described above: Metabolic pathways - Escherichia coli NA114 (UPEC)
KEGG pathway ena01100
